One subsystem of eciML1515_batch (ecModels, model), a genome-scale metabolic model of Escherichia coli str. K-12 substr. MG1655: 6 reactions.
The model file names no subsystems; reactions are grouped by the subsystem or pathway that their identifiers have in BiGG, VMH, KEGG or MetaCyc, so a group may be only a fragment of its pathway.

Boundary reactions, cytosol, leaves the system: S-Adenosyl-4-methylthio-2-oxobutanoate; 5'-deoxyribose; Oxamate; Aminoacetaldehyde; P-Cresol; (2R,4S)-2-methyl-2,3,3,4-tetrahydroxytetrahydrofuran.

Subsystem: Intracellular demand